# One carbon pool by folate - Citrobacter amalonaticus FDAARGOS_165
KEGG pathway caf00670
Organism: Citrobacter amalonaticus FDAARGOS_165 (Prokaryotes > Bacteria > Enterobacteria > Citrobacter)
Genes are placed on KEGG's reference pathway by orthology. The organism may not use every step.
Only part of this genome's gene assignments is listed here.
Class: Metabolism > Metabolism of cofactors and vitamins

Betaine biosynthesis, choline => betaine (module M00555, complete in this genome):
1) Choline => Betaine aldehyde. Choline + Acceptor <=> Betaine aldehyde + Reduced acceptor (R01025, EC 1.1.99.1). Catalysed by choline dehydrogenase: betA (AL524_19795).
2) Betaine aldehyde => Betaine. Betaine aldehyde + NAD+ + H2O <=> Betaine + NADH + 2 H+ (R02565, EC 1.2.1.8). Catalysed by betaine-aldehyde dehydrogenase: AL524_19790. Alternatively: Betaine aldehyde + NADP+ + H2O <=> Betaine + NADPH + 2 H+ (R02566, EC 1.2.1.8). Catalysed by betaine-aldehyde dehydrogenase: AL524_19790.

C1-unit interconversion, prokaryotes (module M00140, partly present):
1) Tetrahydrofolate <=> 5,10-Methylenetetrahydrofolate. 5,10-Methylenetetrahydrofolate + Glycine + H2O <=> Tetrahydrofolate + L-Serine (R00945, EC 2.1.2.1). Catalysed by glycine hydroxymethyltransferase: AL524_09390.
2) 5,10-Methylenetetrahydrofolate <=> 5,10-Methenyltetrahydrofolate. 5,10-Methylenetetrahydrofolate + NADP+ <=> 5,10-Methenyltetrahydrofolate + NADPH (R01220, EC 1.5.1.5). Catalysed by methylenetetrahydrofolate dehydrogenase (NADP+) / methenyltetrahydrofolate cyclohydrolase: AL524_20330.
3) 5,10-Methenyltetrahydrofolate <=> 10-Formyltetrahydrofolate. 5,10-Methenyltetrahydrofolate + H2O <=> 10-Formyltetrahydrofolate + H+ (R01655, EC 3.5.4.9). Catalysed by methylenetetrahydrofolate dehydrogenase (NADP+) / methenyltetrahydrofolate cyclohydrolase: AL524_20330.
4) 10-Formyltetrahydrofolate <=> Tetrahydrofolate. Reaction R00943.

Further reactions:
  L-Methionine => S-Adenosyl-L-methionine. Orthophosphate + Diphosphate + S-Adenosyl-L-methionine <=> ATP + L-Methionine + H2O (R00177, EC 2.5.1.6). Catalysed by S-adenosylmethionine synthetase: metK (AL524_22680).
  5-Methyltetrahydrofolate <=> Tetrahydrofolate. 5-Methyltetrahydrofolate + L-Homocysteine <=> Tetrahydrofolate + L-Methionine (R00946, EC 2.1.1.13). Catalysed by 5-methyltetrahydrofolate--homocysteine methyltransferase: AL524_04875.
  Tetrahydrofolate <=> 5,10-Methylenetetrahydrofolate. [Protein]-S8-aminomethyldihydrolipoyllysine + Tetrahydrofolate <=> Dihydrolipoylprotein + 5,10-Methylenetetrahydrofolate + Ammonia (R04125, EC 2.1.2.10). Catalysed by glycine cleavage system T protein (aminomethyltransferase): gcvT (AL524_07005).
  5,10-Methylenetetrahydrofolate <=> Dihydrofolate. dUMP + 5,10-Methylenetetrahydrofolate <=> Dihydrofolate + dTMP (R02101, EC 2.1.1.45). Catalysed by thymidylate synthase: AL524_07650, AL524_12555.
  Dihydrofolate <=> Tetrahydrofolate. Tetrahydrofolate + NAD+ <=> Dihydrofolate + NADH + H+ (R00936, EC 1.5.1.3). Catalysed by dihydrofolate reductase: AL524_22205; dihydromonapterin reductase / dihydrofolate reductase: AL524_15650.
  Dihydrofolate <=> Tetrahydrofolate. Tetrahydrofolate + NADP+ <=> Dihydrofolate + NADPH + H+ (R00939, EC 1.5.1.3). Catalysed by dihydrofolate reductase: AL524_22205; dihydromonapterin reductase / dihydrofolate reductase: AL524_15650.
  5,10-Methylenetetrahydrofolate => 5-Methyltetrahydrofolate. 5-Methyltetrahydrofolate + NAD+ <=> 5,10-Methylenetetrahydrofolate + NADH + H+ (R07168, EC 1.5.1.54). Catalysed by methylenetetrahydrofolate reductase (NADH): metF (AL524_04450).
  5,10-Methenyltetrahydrofolate => Folinic acid. Folinic acid <=> 5,10-Methenyltetrahydrofolate + H2O (R02300, EC 2.1.2.10). Catalysed by glycine cleavage system T protein (aminomethyltransferase): gcvT.
  Folinic acid => 5,10-Methenyltetrahydrofolate. ATP + Folinic acid + H+ <=> ADP + Orthophosphate + 5,10-Methenyltetrahydrofolate (R02301, EC 6.3.3.2). Catalysed by 5-formyltetrahydrofolate cyclo-ligase: AL524_06970.
  5,10-Methenyltetrahydrofolate => Tetrahydrofolate. 5'-Phosphoribosylglycinamide + 5,10-Methenyltetrahydrofolate + H2O <=> 5'-Phosphoribosyl-N-formylglycinamide + Tetrahydrofolate (R04326, EC 2.1.2.2). Catalysed by phosphoribosylglycinamide formyltransferase 1: AL524_09640.
  10-Formyltetrahydrofolate => Tetrahydrofolate. 10-Formyltetrahydrofolate + H2O <=> Formate + Tetrahydrofolate (R00944, EC 3.5.1.10). Catalysed by formyltetrahydrofolate deformylase: purU (AL524_14010).
  10-Formyltetrahydrofolate <=> Tetrahydrofolate. 10-Formyltetrahydrofolate + 5'-Phosphoribosylglycinamide <=> Tetrahydrofolate + 5'-Phosphoribosyl-N-formylglycinamide (R04325, EC 2.1.2.2). Catalysed by phosphoribosylglycinamide formyltransferase 1: AL524_09640.
  10-Formyltetrahydrofolate <=> Tetrahydrofolate. 10-Formyltetrahydrofolate + 1-(5'-Phosphoribosyl)-5-amino-4-imidazolecarboxamide <=> Tetrahydrofolate + 1-(5'-Phosphoribosyl)-5-formamido-4-imidazolecarboxamide (R04560, EC 2.1.2.3). Catalysed by phosphoribosylaminoimidazolecarboxamide formyltransferase / IMP cyclohydrolase: purH (AL524_04820).
  L-Homocysteine => L-Methionine. S-Methyl-L-methionine + L-Homocysteine <=> 2 L-Methionine (R11063, EC 2.1.1.10). Catalysed by homocysteine S-methyltransferase: AL524_21185.
  Folate => Tetrahydrofolate. Tetrahydrofolate + 2 NAD+ <=> Folate + 2 NADH + 2 H+ (R00937, EC 1.5.1.3). Catalysed by dihydrofolate reductase: AL524_22205.
  Folate => Tetrahydrofolate. Tetrahydrofolate + 2 NADP+ <=> Folate + 2 NADPH + 2 H+ (R00940, EC 1.5.1.3). Catalysed by dihydrofolate reductase: AL524_22205.
  Folate <=> Dihydrofolate. Dihydrofolate + NAD+ <=> Folate + NADH + H+ (R02235, EC 1.5.1.3). Catalysed by dihydrofolate reductase: AL524_22205.
  Folate <=> Dihydrofolate. Dihydrofolate + NADP+ <=> Folate + NADPH + H+ (R02236, EC 1.5.1.3). Catalysed by dihydrofolate reductase: AL524_22205.

Other genes on the map:
  AL524_07015: aminomethyl-transferring glycine dehydrogenase [K00281; EC 1.4.4.2]
  lpdA (AL524_21880): dihydrolipoyl dehydrogenase [K00382; EC 1.8.1.4]
  gcvH (AL524_07010): glycine cleavage system H protein [K02437]

Modules complete in this genome:
  Tetrahydrofolate biosynthesis, GTP => THF (M00126)
  Betaine biosynthesis, choline => betaine (M00555)
  Glycine cleavage system (M00621)
